Purine metabolism in Pseudescherichia vulneris
Subsystem of 566.7 (emmamglass/ProbioticsAndWomensHealth), a genome-scale metabolic model of Pseudescherichia vulneris. It holds 86 reactions and 115 genes.
The model file names no subsystems; reactions are grouped by the subsystem or pathway that their identifiers have in BiGG, VMH, KEGG or MetaCyc, so a group may be only a fragment of its pathway.
The model names genes by KEGG entries, such as kmi:VW41_20890. These are probably homologs, not this organism's own genes.

1. ATP:carbamate phosphotransferase, EC 2.7.2.2
   ADP + 2 H+ + Carbamoylphosphate -> ATP + CO2 + NH3  (cytosol)
   Genes: kmi:VW41_20890

2. Sulfate Adenylyltransferase, EC 2.7.7.4
   APS + PPi -> Sulfate + ATP  (cytosol)
   Genes: maqu:Maq22A_c18930 or anc:GBB76_10480 or bju:BJ6T_83700 or gtl:EP073_05225 or mai:MICA_2054 or enf:AKI40_0960 or mtea:DK419_27425 or pcay:FRD00_13355 or alus:STSP2_00020 or actp:B6G06_02445 or lea:GNG26_17665

3. APS:ATP adenylyltransferase, EC 2.7.7.53
   ATP + APS -> AppppA + Sulfate + H+  (cytosol)
   Genes: mets:DK389_12320

4. Bis(5'-Nucleosyl)-Tetraphosphatase (Symmetrical), EC 3.6.1.41
   H2O + AppppA <-> 2 ADP  (cytosol)
   Genes: lew:DAI21_00945 or cace:CACET_c38350

5. P1,P4-Bis(5'-Adenosyl)-Tetraphosphate Adenylohydrolase, EC 3.6.1.17, 3.6.1.61
   H2O + AppppA <-> ATP + AMP + H+  (cytosol)
   Genes: mhd:Marky_0630

6. ADP:ATP adenylyltransferase, EC 2.7.7.53
   ATP + ADP -> Phosphate + H+ + AppppA  (cytosol)
   Genes: mets:DK389_12320

7. Adenylylsulfate Kinase, EC 2.7.1.25
   ATP + APS <-> 3-phosphoadenylylsulfate + ADP + H+  (cytosol)
   Genes: anc:GBB76_10480 or bju:BJ6T_83700 or gtl:EP073_05225 or mai:MICA_2054 or pcay:FRD00_13355 or alus:STSP2_00020 or ebf:D782_0946

8. Adenylate Cyclase, Nucleus, EC 4.6.1.1
   ATP -> cAMP + PPi + H+  (cytosol)
   Genes: dpr:Despr_0723 or ter:Tery_3412 or cro:ROD_39451 or lfs:HFV01_24045 or rpon:G3256_12385 or rrs:RoseRS_2694 or rca:Rcas_3177 or bof:FQV39_14950 or oac:Oscil6304_5106 or lpo:LPO_1490 or pol:Bpro_4465 or lpn:lpg1490 or tpx:Turpa_1984 or rga:RGR602_CH00817 or dsf:UWK_00157 or abac:LuPra_00042 or aba:Acid345_2395 or fri:FraEuI1c_6737 or amih:CO731_02851 or arp:NIES39_E02730

9. Adenosine 3',5'-Phosphate 5'-Nucleotidohydrolase, Nucleus, EC 3.1.4.17, 3.1.4.53
   H2O + cAMP -> AMP + H+  (cytosol)
   Genes: eio:H9L01_08020 or enf:AKI40_0707

10. Guanylate Cyclase, Nucleus, EC 4.6.1.1, 4.6.1.2
   GTP -> cGMP + PPi + H+  (cytosol)
   Genes: dpr:Despr_0723 or ter:Tery_3412 or cro:ROD_39451 or lfs:HFV01_24045 or rpon:G3256_12385 or rrs:RoseRS_2694 or rca:Rcas_3177 or bof:FQV39_14950 or oac:Oscil6304_5106 or lpo:LPO_1490 or pol:Bpro_4465 or lpn:lpg1490 or tpx:Turpa_1984 or rga:RGR602_CH00817 or dsf:UWK_00157 or abac:LuPra_00042 or aba:Acid345_2395 or fri:FraEuI1c_6737 or amih:CO731_02851 or arp:NIES39_E02730

11. 3.6.4.9-RXN, EC 3.6.1.15, 3.6.1.3, 3.6.1.5
   H2O + ATP -> ADP + Phosphate + H+  (cytosol)
   Genes: gps:C427_1952 or eau:DI57_13400 or tbh:Tbon_13210 or dfc:DFI_15895 or eav:EH197_20345 or ebf:D782_0933 or gms:SOIL9_02260 or nwr:E3U44_12035

12. Adp-Ribose Pyrophosphatase, EC 3.6.1.-, 3.6.1.13, 3.6.1.21
   ADPribose + H2O -> AMP + 2 H+ + ribose-5-phosphate  (cytosol)
   Genes: mety:MRY16398_07380 or rle:RL1593 or lei:C2U54_02960 or ret:RHE_CH01485

13. Deoxyguanosine:orthophosphate ribosyltransferase, EC 2.4.2.1, 2.4.2.4
   Guanine + deoxyribose-1-phosphate -> Phosphate + Deoxyguanosine  (cytosol)
   Genes: apv:Apar_0977 or cmw:AFK63_15505

14. dGTP triphosphohydrolase, EC 3.1.5.1
   dGTP + H2O <-> Deoxyguanosine + Triphosphate + H+  (cytosol)
   Genes: kin:AB182_20955

15. Deoxyinosine:orthophosphate ribosyltransferase, EC 2.4.2.1, 2.4.2.4
   HYXN + deoxyribose-1-phosphate -> Deoxyinosine + Phosphate  (cytosol)
   Genes: apv:Apar_0977 or cmw:AFK63_15505

16. Deoxyadenosine Aminohydrolase, EC 3.5.4.4
   H2O + H+ + Deoxyadenosine <-> NH3 + Deoxyinosine  (cytosol)
   Genes: ecls:LI67_010740

17. 5'-Nucleotidase, EC 3.1.3.5
   H2O + AMP -> Phosphate + Adenosine  (cytosol)
   Genes: bih:BIP78_1623 or kle:AO703_19740 or ern:BFV67_04970 or lei:C2U54_08145 or lax:APT61_04735

18. Purine Nucleoside Phosphorylase, EC 2.4.2.1
   Adenosine + Phosphate <-> Adenine + Ribose 1-phosphate  (cytosol)
   Genes: apv:Apar_0977 or krd:A3780_04240 or cmw:AFK63_15505

19. Deoxyadenosine:orthophosphate ribosyltransferase, EC 2.4.2.1
   Adenine + deoxyribose-1-phosphate -> Deoxyadenosine + Phosphate  (cytosol)
   Genes: apv:Apar_0977 or cmw:AFK63_15505

20. Amp Phosphoribohydrolase, EC 3.2.2.4
   H2O + AMP <-> alpha-D-Ribose 5-phosphate + Adenine  (cytosol)
   Genes: eas:Entas_3495 or seec:CFSAN002050_16915

21. ADENPRIBOSYLTRAN-RXN, EC 2.4.2.7, 2.4.2.8
   PRPP + Adenine -> PPi + AMP + H+  (cytosol)
   Genes: cui:AFK65_05260 or syf:Synpcc7942_2454 or vsh:BSZ05_18125 or seh:SeHA_C0194

22. Inosine:Phosphate Alpha-D-Ribosyltransferase, EC 2.4.2.1, 2.4.2.15
   HYXN + Ribose 1-phosphate -> Inosine + Phosphate  (cytosol)
   Genes: apv:Apar_0977 or krd:A3780_04240 or cmw:AFK63_15505

23. 5'-AMP nucleotidase, EC 3.1.3.5, 3.1.3.99
   H2O + IMP <-> Phosphate + Inosine  (cytosol)
   Genes: bih:BIP78_1623 or kle:AO703_19740 or ern:BFV67_04970 or lei:C2U54_08145 or lax:APT61_04735

24. Adenosine Deaminase, EC 3.5.4.4
   H2O + H+ + Adenosine <-> NH3 + Inosine  (cytosol)
   Genes: ecls:LI67_010740

25. Inosine Kinase, EC 2.7.1.73
   ATP + Inosine <-> ADP + H+ + IMP  (cytosol)
   Genes: esc:Entcl_3314

26. IMP dehydrogenase, EC 1.1.1.205
   IMP + H2O + NAD <-> XMP + NADH + H+  (cytosol)
   Genes: laz:A8A57_15465 or mru:mru_1208 or rrs:RoseRS_0697 or cbla:CBLAS_0458

27. Xanthosine 5'-Phosphate Phosphohydrolase, EC 3.1.3.5
   H2O + XMP -> Phosphate + Xanthosine  (cytosol)
   Genes: bih:BIP78_1623 or kle:AO703_19740 or ern:BFV67_04970 or lei:C2U54_08145 or lax:APT61_04735

28. Gmp Synthetase, EC 6.3.4.1, 6.3.5.2
   ATP + NH3 + XMP -> PPi + AMP + 3 H+ + GMP  (cytosol)
   Genes: ree:electrica_01304

29. 5'-AMP nucleotidase, EC 3.1.3.5
   GMP + H2O <-> Phosphate + Guanosine  (cytosol)
   Genes: bih:BIP78_1623 or kle:AO703_19740 or ern:BFV67_04970 or lei:C2U54_08145 or lax:APT61_04735

30. ATP:guanosine 5'-phosphotransferase, EC 2.7.1.73
   ATP + Guanosine <-> ADP + H+ + GMP  (cytosol)
   Genes: esc:Entcl_3314

31. Inosine-5'-Phosphate:Nadp+ Oxidoreductase (Aminating), EC 1.6.6.8, 1.7.1.7
   NADPH + 2 H+ + GMP -> NADP + NH3 + IMP  (cytosol)
   Genes: kor:AWR26_20960

32. ADENYLOSUCCINATE-SYNTHASE-RXN, EC 6.3.4.4
   GTP + L-Aspartate + IMP -> Phosphate + GDP + 2 H+ + Adenylosuccinate  (cytosol)
   Genes: ent:Ent638_0360

33. 6-N-(1,2-dicarboxyethyl)AMP AMP-lyase, EC 4.3.2.2
   Adenylosuccinate <-> AMP + Fumarate  (cytosol)
   Genes: ksa:C813_05380 or psts:E05_36400

34. 6-N-(1,2-Dicarboxyethyl)Amp Amp-Lyase, EC 4.3.2.2
   SAICAR <-> Fumarate + AICAR  (cytosol)
   Genes: ksa:C813_05380 or psts:E05_36400

35. 10-Formyltetrahydrofolate:5'-phosphoribosyl-5-amino-4-, EC 2.1.2.3
   10-Formyltetrahydrofolate + AICAR <-> Tetrahydrofolate + FAICAR  (cytosol)
   Genes: kqv:B8P98_26285

36. Phosphoribosylglycinamide Formyltransferase, EC 2.1.2.2
   10-Formyltetrahydrofolate + GAR <-> H+ + Tetrahydrofolate + N-Formyl-GAR  (cytosol)
   Genes: ern:BFV67_16140 or kin:AB182_15585

37. Phosphoribosylformylglycinamidine Synthase, EC 6.3.5.3
   N-Formyl-GAR + H2O + ATP + L-Glutamine -> ADP + Phosphate + L-Glutamate + H+ + 5'-Phosphoribosylformylglycinamidine  (cytosol)
   Genes: ecly:LI62_18140 or hco:LOKO_01542

38. Phosphoribosylformylglycinamidine Cyclo-Ligase, EC 6.3.3.1
   5'-Phosphoribosylformylglycinamidine + ATP <-> AIR + ADP + Phosphate + H+  (cytosol)
   Genes: laz:A8A57_15420

39. 5-Amino-1-(5-Phospho-D-Ribosyl)Imidazole:Carbon-Dioxide Ligase (Adp-Forming), EC 6.3.4.18
   ATP + H2CO3 + AIR -> 5-phosphoribosyl-5-carboxyaminoimidazole + ADP + Phosphate + 2 H+  (cytosol)
   Genes: kin:AB182_19380

40. 1-(5-Phospho-D-ribosyl)-5-amino-4-imidazolecarboxylate carboxy-lyase, EC 4.1.1.21
   5'-Phosphoribosyl-4-carboxy-5-aminoimidazole + H+ <-> CO2 + AIR  (cytosol)

41. IMP 1,2-hydrolase (decyclizing), EC 2.1.2.3, 3.5.4.10
   FAICAR -> H2O + IMP  (cytosol)
   Genes: kqv:B8P98_26285

42. Guanylate Kinase, EC 2.7.4.8
   ATP + H+ + GMP <-> ADP + GDP  (cytosol)
   Genes: enr:H650_14575

43. GMP synthase, EC 6.3.5.2
   H2O + ATP + L-Glutamine + XMP -> PPi + AMP + L-Glutamate + 3 H+ + GMP  (cytosol)
   Genes: ree:electrica_01304

44. Xanthosine:Orthophosphate Ribosyltransferase, EC 2.4.2.-, 2.4.2.1
   XAN + Ribose 1-phosphate -> Xanthosine + Phosphate  (cytosol)
   Genes: apv:Apar_0977 or krd:A3780_04240 or cmw:AFK63_15505

45. Purine Nucleoside Phosphorylase, EC 2.4.2.1, 2.4.2.15
   Guanine + Ribose 1-phosphate -> Guanosine + Phosphate  (cytosol)
   Genes: apv:Apar_0977 or krd:A3780_04240 or cmw:AFK63_15505

46. 2'-Deoxyadenosine 5'-monophosphate phosphohydrolase, EC 3.1.3.5
   dAMP + H2O -> Phosphate + Deoxyadenosine  (cytosol)
   Genes: bih:BIP78_1623 or kle:AO703_19740 or cko:CKO_00504 or ern:BFV67_04970 or lei:C2U54_08145 or lax:APT61_04735

47. Diphosphate 5-Phospho-Alpha-D-Ribosyltransferase, EC 2.4.2.22, 2.4.2.7, 2.4.2.8
   PRPP + Guanine -> PPi + H+ + GMP  (cytosol)
   Genes: kie:NCTC12125_02784 or cui:AFK65_05260 or syf:Synpcc7942_2454 or vsh:BSZ05_18125 or seh:SeHA_C0194

48. 2'-Deoxyguanosine 5'-diphosphate:oxidized-thioredoxin, EC 1.17.4.1
   GDP + trdrd <-> H2O + dGDP + trdox  (cytosol)
   Genes: lax:APT61_06985 or lni:CWR52_17665 or pzi:CWO85_01355 or lew:DAI21_09845 or cwe:CO701_06690

49. Dgdp Phosphotransferase, EC 2.7.4.6
   ATP + dGDP <-> ADP + dGTP  (cytosol)
   Genes: ecan:CWI88_05945

50. 2'-Deoxyguanosine 5'-triphosphate diphosphohydrolase, EC 3.6.1.-, 3.6.1.19
   H2O + dGTP -> PPi + 2 H+ + dGMP  (cytosol)
   Genes: cst:CLOST_0588 or kot:EH164_03450

51. 2'-Deoxyguanosine 5'-monophosphate phosphohydrolase, EC 3.1.3.5
   dGMP + H2O -> Phosphate + Deoxyguanosine  (cytosol)
   Genes: bih:BIP78_1623 or kle:AO703_19740 or cko:CKO_00504 or ern:BFV67_04970 or lei:C2U54_08145 or lax:APT61_04735

52. Dgmp Phosphotransferase, EC 2.7.4.12, 2.7.4.8
   ATP + H+ + dGMP <-> ADP + dGDP  (cytosol)
   Genes: enr:H650_14575

53. dATP:pyruvate O2-phosphotransferase, EC 2.7.1.40
   Phosphoenolpyruvate + H+ + dGDP <-> Pyruvate + dGTP  (cytosol)
   Genes: enc:ECL_02362 or ebg:FAI37_15545

54. GTP:pyruvate 2-O-phosphotransferase, EC 2.7.1.40
   GDP + Phosphoenolpyruvate + H+ <-> Pyruvate + GTP  (cytosol)
   Genes: enc:ECL_02362 or ebg:FAI37_15545

55. dATP:pyruvate 2-O-phosphotransferase, EC 2.7.1.40
   Phosphoenolpyruvate + H+ + dADP <-> Pyruvate + dATP  (cytosol)
   Genes: enc:ECL_02362 or ebg:FAI37_15545

56. Dadp Phosphotransferase, EC 2.7.4.6
   ATP + dADP <-> ADP + dATP  (cytosol)
   Genes: ecan:CWI88_05945

57. 2'-Deoxyadenosine 5'-diphosphate:oxidized-thioredoxin, EC 1.17.4.1
   ADP + trdrd <-> H2O + dADP + trdox  (cytosol)
   Genes: lax:APT61_06985 or lni:CWR52_17665 or pzi:CWO85_01355 or lew:DAI21_09845 or cwe:CO701_06690

58. Atp:Damp Phosphotransferase, EC 2.7.4.11, 2.7.4.3
   ATP + H+ + dAMP <-> ADP + dADP  (cytosol)
   Genes: eas:Entas_0986

59. ATP:IDP phosphotransferase, EC 2.7.4.6
   ATP + IDP <-> ADP + ITP  (cytosol)
   Genes: ecan:CWI88_05945

60. Inosine 5'-triphosphate pyrophosphohydrolase, EC 3.6.1.-, 3.6.1.19, 3.6.1.8
   H2O + ITP -> PPi + 2 H+ + IMP  (cytosol)
   Genes: cst:CLOST_0588 or ebf:D782_0933 or kot:EH164_03450

61. ATP:ADP phosphatransferase
   ->
   Genes: ecan:CWI88_05945 Closed in the default model.

62. Gdp Phosphotransferase, EC 2.7.4.6
   ATP + GDP <-> ADP + GTP  (cytosol)
   Genes: ecan:CWI88_05945

63. Atp:Didp Phosphotransferase, EC 2.7.4.6
   dIDP + ATP <-> dITP + ADP  (cytosol)
   Genes: ecan:CWI88_05945

64. 2'-Deoxyinosine-5'-triphosphate pyrophosphohydrolase, EC 3.6.1.-, 3.6.1.19
   H2O + dITP -> dIMP + PPi + 2 H+  (cytosol)
   Genes: cst:CLOST_0588 or kot:EH164_03450

65. Phosphoribosylaminoimidazole-Succinocarboxamide Synthetase, EC 6.3.2.6
   5'-Phosphoribosyl-4-carboxy-5-aminoimidazole + ATP + L-Aspartate -> SAICAR + ADP + Phosphate + 2 H+  (cytosol)
   Genes: enc:ECL_03774

66. XTP pyrophosphohydrolase, EC 3.6.1.-, 3.6.1.19, 3.6.1.66
   XTP + H2O -> PPi + 2 H+ + XMP  (cytosol)
   Genes: cst:CLOST_0588 or kot:EH164_03450

67. GTP diphosphohydrolase (diphosphate-forming), EC 3.6.1.19, 3.6.1.8
   H2O + GTP -> PPi + 2 H+ + GMP  (cytosol)
   Genes: cst:CLOST_0588 or ebf:D782_0933 or kot:EH164_03450

68. 2',3'-Cyclic GMP 3'-nucleotidohydrolase, EC 3.1.4.16
   2',3'-Cyclic GMP + H2O <-> Gp + H+  (cytosol)
   Genes: exf:BFV63_02270

69. 3'-nucleotidase (GMP), EC 3.1.3.6
   H2O + Gp -> Phosphate + Guanosine  (cytosol)
   Genes: exf:BFV63_02270

70. 2',3'-Cyclic AMP 3'-nucleotidohydrolase, EC 3.1.4.16
   2',3'-Cyclic AMP + H2O <-> 3'-AMP + H+  (cytosol)
   Genes: exf:BFV63_02270

71. 3'-Adenosine monophosphate phosphohydrolase, EC 3.1.3.6
   H2O + 3'-AMP -> Phosphate + Adenosine  (cytosol)
   Genes: exf:BFV63_02270

72. Hypoxanthine:Nad+ Oxidoreductase, EC 1.17.1.4
   H2O + NAD + HYXN <-> NADH + H+ + XAN  (cytosol)
   Genes: lea:GNG26_04285 or lax:APT61_17855 or sxi:SXIM_02180 or ler:GNG29_04725

73. Xmp:Pyrophosphate Phosphoribosyltransferase, EC 2.4.2.22, 2.4.2.8
   PRPP + XAN -> PPi + H+ + XMP  (cytosol)
   Genes: kie:NCTC12125_02784 or vsh:BSZ05_18125 or seh:SeHA_C0194

74. Xanthine Dehydrogenase, EC 1.1.1.204, 1.17.1.4
   H2O + NAD + XAN <-> Urate + NADH + H+  (cytosol)
   Genes: lea:GNG26_04285 or lax:APT61_17855 or sxi:SXIM_02180 or ler:GNG29_04725

75. Urate,Nadh:Oxygen Oxidoreductase (5-Hydroxyisourate Forming), EC 1.14.13.113
   NADH + O2 + H+ + Urate -> H2O + NAD + 5-Hydroxyisourate  (cytosol)
   Genes: kgy:EHF36_08190

76. Hydroxyisourate Hydrolase, EC 3.5.2.17
   5-Hydroxyisourate + H2O <-> 5-Hydroxy-2-oxo-4-ureido-2,5-dihydro-1H-imidazole-5-carboxylate + H+  (cytosol)
   Genes: cro:ROD_50451

77. Gtp Diphosphokinase, EC 2.7.6.5
   ATP + GTP <-> AMP + 2 H+ + Guanosine 5'-triphosphate,3'-diphosphate  (cytosol)
   Genes: lew:DAI21_03955 or kot:EH164_17870

78. Guanosine-5'-Triphosphate,3'-Diphosphate Pyrophosphatase, EC 3.6.1.11, 3.6.1.40
   Guanosine 5'-triphosphate,3'-diphosphate + H2O -> Guanosine 3',5'-bis(diphosphate) + Phosphate + H+  (cytosol)
   Genes: lax:APT61_06125 or lax:APT61_00830 or tid:Thein_0147 or cthi:THC_1650

79. Guanosine-3',5'-bis(diphosphate) 3'-pyrophosphohydrolase, EC 3.1.7.2
   H2O + Guanosine 3',5'-bis(diphosphate) -> PPi + GDP  (cytosol)
   Genes: lew:DAI21_03955

80. Glutamine Ribosylpyrophosphate 5-Phosphate Amidotransferase, EC 2.4.2.14
   H2O + L-Glutamine + PRPP -> 5-Phosphoribosylamine + PPi + L-Glutamate + H+  (cytosol)
   Genes: eclx:LI66_15500

81. Phosphoribosylglycinamide Synthetase, EC 6.3.4.13
   ATP + Glycine + 5-Phosphoribosylamine -> ADP + Phosphate + H+ + GAR  (cytosol)
   Genes: esh:C1N69_01165

82. 1-(5'-Phosphoribosyl)-5-Amino-4-Imidazolecarboxamide:Pyrophosphate Phosphoribosyltransferase, EC 2.4.2.7
   5-Amino-4-imidazolecarboxyamide + PRPP -> AICAR + PPi + H+  (cytosol)
   Genes: cui:AFK65_05260 or syf:Synpcc7942_2454

83. Hypoxanthine Phosphoribosyltransferase, EC 2.4.2.8
   PRPP + HYXN -> PPi + H+ + IMP  (cytosol)
   Genes: vsh:BSZ05_18125 or seh:SeHA_C0194

84. ATP Pyrophosphatase, EC 3.6.1.8
   H2O + ATP -> PPi + AMP + 2 H+  (cytosol)
   Genes: ebf:D782_0933

85. 5-carboxyamino-1-(5-phospho-D-ribosyl)imidazole carboxymutase, EC 5.4.99.18
   5'-Phosphoribosyl-4-carboxy-5-aminoimidazole -> H+ + 5-phosphoribosyl-5-carboxyaminoimidazole  (cytosol)
   Genes: yre:HEC60_23530

86. Adenylokinase, EC 2.7.4.3
   ATP + AMP + H+ <-> 2 ADP  (cytosol)
   Genes: eas:Entas_0986

Genes: kin:AB182_20955, kmi:VW41_20890, maqu:Maq22A_c18930, anc:GBB76_10480, bju:BJ6T_83700, gtl:EP073_05225, mai:MICA_2054, enf:AKI40_0960, mtea:DK419_27425, pcay:FRD00_13355, alus:STSP2_00020, actp:B6G06_02445, lea:GNG26_17665, laz:A8A57_15465, mru:mru_1208, rrs:RoseRS_0697, cbla:CBLAS_0458, mets:DK389_12320, ebf:D782_0946, lax:APT61_06125, lax:APT61_00830, tid:Thein_0147, cthi:THC_1650, dpr:Despr_0723, ter:Tery_3412, cro:ROD_39451, lfs:HFV01_24045, rpon:G3256_12385, rrs:RoseRS_2694, rca:Rcas_3177, bof:FQV39_14950, oac:Oscil6304_5106, lpo:LPO_1490, pol:Bpro_4465, lpn:lpg1490, tpx:Turpa_1984, rga:RGR602_CH00817, dsf:UWK_00157, abac:LuPra_00042, aba:Acid345_2395, fri:FraEuI1c_6737, amih:CO731_02851, arp:NIES39_E02730, kqv:B8P98_26285, gps:C427_1952, eau:DI57_13400, tbh:Tbon_13210, dfc:DFI_15895, eav:EH197_20345, ebf:D782_0933, gms:SOIL9_02260, nwr:E3U44_12035, mety:MRY16398_07380, rle:RL1593, lei:C2U54_02960, ret:RHE_CH01485, apv:Apar_0977, cmw:AFK63_15505, krd:A3780_04240, bih:BIP78_1623, kle:AO703_19740, ern:BFV67_04970, lei:C2U54_08145, lax:APT61_04735, cko:CKO_00504, lew:DAI21_00945, cace:CACET_c38350, laz:A8A57_15420, kie:NCTC12125_02784, vsh:BSZ05_18125, seh:SeHA_C0194, cui:AFK65_05260, syf:Synpcc7942_2454, ecly:LI62_18140, hco:LOKO_01542, kin:AB182_19380, lax:APT61_06985, lni:CWR52_17665, pzi:CWO85_01355, lew:DAI21_09845, cwe:CO701_06690, ecan:CWI88_05945, kor:AWR26_20960, enc:ECL_03774, ern:BFV67_16140, kin:AB182_15585, ecls:LI67_010740, cst:CLOST_0588, kot:EH164_03450, enr:H650_14575, eio:H9L01_08020, enf:AKI40_0707, ksa:C813_05380, psts:E05_36400, exf:BFV63_02270, lea:GNG26_04285, lax:APT61_17855, sxi:SXIM_02180, ler:GNG29_04725, esc:Entcl_3314, ent:Ent638_0360, ree:electrica_01304, eas:Entas_3495, seec:CFSAN002050_16915, lew:DAI21_03955, kot:EH164_17870, mhd:Marky_0630, eclx:LI66_15500, enc:ECL_02362, ebg:FAI37_15545, cro:ROD_50451, kgy:EHF36_08190, esh:C1N69_01165, yre:HEC60_23530, eas:Entas_0986